Vitamin B6 metabolism in Thermobaculum terrenum
Subsystem of 166501.0 (lanl/friendlyNets), a genome-scale metabolic model of Thermobaculum terrenum. It holds 5 reactions and 6 genes.
The model file names no subsystems; reactions are grouped by the subsystem or pathway that their identifiers have in BiGG, VMH, KEGG or MetaCyc, so a group may be only a fragment of its pathway.

- Pyridoxamine phosphate + H2O + O2 => Pyridoxal phosphate + NH3 + H2O2 in the cytosol. Pyridoxamine-5'-phosphate:oxygen oxidoreductase (deaminating) (EC 1.4.3.5), encoded by ACZ43066.1 or ACZ41752.1.
- 4-(Phosphonooxy)-threonine + NAD <=> 2-Amino-3-oxo-4-phosphonooxybutyrate + NADH + H+ in the cytosol. NAD-dependent threonine 4-phosphate dehydrogenase (EC 1.1.1.262), encoded by ACZ43318.1.
- H2O + 4-(Phosphonooxy)-threonine => 4-Hydroxy-L-threonine + Phosphate in the cytosol. O-Phospho-4-hydroxy-L-threonine phospho-lyase (adding water) (EC 4.2.3.1), encoded by ACZ41041.1.
- L-Glutamine + Glyceraldehyde3-phosphate + D-Ribulose5-phosphate => 3 H2O + Phosphate + Pyridoxal phosphate + L-Glutamate + H+ in the cytosol. Pyridoxal 5-phosphate synthase, encoded by ACZ40958.1 or ACZ40959.1.
- Pyridoxine phosphate + O2 => Pyridoxal phosphate + H2O2 in the cytosol. Pyridoxine 5-phosphate:oxygen oxidoreductase (deaminating) (EC 1.4.3.5), encoded by ACZ43066.1 or ACZ41752.1.